Pathway: Degradation of aromatic compounds - Staphylococcus saprophyticus
KEGG pathway ssp01220
Organism: Staphylococcus saprophyticus (Prokaryotes > Bacteria > Bacilli > Staphylococcus)
The steps and any description are KEGG's general ones. This genome's genes are matched to them by orthology.
Class: Pathway map

Microorganisms are known to be capable of degrading diverse chemical substances including man-made chemicals in the environment that are mostly aromatic compounds. This diagram illustrates combination patterns of reaction modules for biodegradation of aromatic compounds, consisting of three main types of ring dihydroxylation modules, followed by meta- or ortho-cleavage modules, together with an optional preprocessing module for converting methyl group to carboxyl group on the aromatic ring.

Reactions
* Catechol => 2-Hydroxymuconate semialdehyde. Catechol + Oxygen <=> 2-Hydroxymuconate semialdehyde (R00816, EC 1.13.11.2). Catalysed by catechol 2,3-dioxygenase: SSP0383, SSP1577.
* 2-Hydroxymuconate <=> gamma-Oxalocrotonate (R03966, EC 5.3.2.6). Catalysed by 4-oxalocrotonate tautomerase: SSP1389.
* 4-Methylcatechol => 2-Hydroxy-5-methyl-cis,cis-muconic semialdehyde. 4-Methylcatechol + Oxygen <=> 2-Hydroxy-5-methyl-cis,cis-muconic semialdehyde (R05295, EC 1.13.11.2). Catalysed by catechol 2,3-dioxygenase: SSP0383, SSP1577.
* 2-Hydroxy-5-methyl-cis,cis-muconate <=> 2-Oxo-5-methyl-cis-muconate (R05389, EC 5.3.2.6). Catalysed by 4-oxalocrotonate tautomerase: SSP1389.
* 2-Oxo-2,3-dihydrofuran-5-acetate => 3-Oxoadipate. 2-Oxo-2,3-dihydrofuran-5-acetate + H2O <=> 3-Oxoadipate (R02991, EC 3.1.1.24). Catalysed by 3-oxoadipate enol-lactonase: SSP1899.
* 2-Carboxy-2,5-dihydro-5-oxofuran-2-acetate => 2-Oxo-2,3-dihydrofuran-5-acetate. 2-Carboxy-2,5-dihydro-5-oxofuran-2-acetate <=> 2-Oxo-2,3-dihydrofuran-5-acetate + CO2 (R03470, EC 4.1.1.44). Catalysed by 4-carboxymuconolactone decarboxylase: SSP0199.
* 2,3-Dihydroxytoluene => 2-Hydroxy-6-keto-2,4-heptadienoate. 2,3-Dihydroxytoluene + Oxygen <=> 2-Hydroxy-6-keto-2,4-heptadienoate (R04089, EC 1.13.11.2). Catalysed by catechol 2,3-dioxygenase: SSP0383, SSP1577.
* 3-Vinylcatechol => 2-Hydroxy-6-oxoocta-2,4,7-trienoate. 3-Vinylcatechol + Oxygen <=> 2-Hydroxy-6-oxoocta-2,4,7-trienoate (R05404, EC 1.13.11.2). Catalysed by catechol 2,3-dioxygenase: SSP0383, SSP1577.
* 1-Hydroxymethylnaphthalene => 1-Naphthaldehyde. 1-Hydroxymethylnaphthalene + NAD+ <=> 1-Naphthaldehyde + NADH + H+ (R06917, EC 1.1.1.1). Catalysed by S-(hydroxymethyl)glutathione dehydrogenase / alcohol dehydrogenase: SSP1623.
* (2-Naphthyl)methanol => 2-Naphthaldehyde. (2-Naphthyl)methanol + NAD+ <=> 2-Naphthaldehyde + NADH + H+ (R06927, EC 1.1.1.1). Catalysed by S-(hydroxymethyl)glutathione dehydrogenase / alcohol dehydrogenase: SSP1623.
